Pathway: beta-Lactam resistance - Staphylococcus aureus subsp. aureus SA40 (CA-MRSA)
KEGG pathway saus01501
Organism: Staphylococcus aureus subsp. aureus SA40 (CA-MRSA) (Prokaryotes > Bacteria > Bacilli > Staphylococcus)
Projected from a reference pathway through KEGG orthologs, so not all of it need apply to this organism.
Class: Human Diseases > Drug resistance: antimicrobial

Interactions and regulation (reference wiring, genes placed by orthology)
- Key: -> activation, -| inhibition, => induced expression, =| repressed expression, --- binding, -+- dissociation, ..> indirect effect, -/- lost interaction, ... state change.
- beta-Lactam antibiotics -| pbpA; pbp2; pbpF; abcA
- beta-Lactam antibiotics -> oppB group (oppB, oppC, oppD, oppF, SA40_0856 [oppA]) (indirect effect)
- beta-Lactam antibiotics -> mecR1

Genes
- SA40_0856: transport system extracellular binding lipoprotein [K15580]
- oppB (SA40_0852): putative oligopeptide transport system permease protein [K15581]
- oppC (SA40_0853): putative oligopeptide transport system permease protein [K15582]
- oppD (SA40_0854): putative oligopeptide transport ATP-binding protein [K15583]
- oppF (SA40_0855): putative oligopeptide transport ATP-binding protein [K10823]
- mecR1 (SA40_0034): methicillin resistance regulatory sensor-transducer MecR1 [K02547]
- mecA (SA40_0033): Penicillin-binding protein PBP2a, methicillin resistance determinant MecA, transpeptidase [K02545; EC 3.4.16.4]
- abcA (SA40_0584): ABC transporter ATP-binding protein [K18104; EC 7.6.2.2]
- pbpA (SA40_1052): penicillin-binding protein 1 [K12552; EC 3.4.-.-]
- pbpF (SA40_1423): penicillin-binding protein PBP2B [K12553; EC 3.4.-.-]
- pbp2 (SA40_1325): penicillin-binding protein 2 [K05366; EC 2.4.99.28, 3.4.16.4]
